One subsystem of 2702.334 (emmamglass/Gardnerella_Pangenome), a genome-scale metabolic model of Gardnerella vaginalis: 14 reactions and 9 genes.
The model file names no subsystems; reactions are grouped by the subsystem or pathway that their identifiers have in BiGG, VMH, KEGG or MetaCyc, so a group may be only a fragment of its pathway.
Gene identifiers with a prefix, such as lpil:LIP_0154, appear to be sequence matches in KEGG and can belong to other species.

1. 5-Formyltetrahydrofolate Cyclo-Ligase, EC 6.3.3.2
   5-Formyltetrahydrofolate + ATP -> ADP + Phosphate + 5-10-Methenyltetrahydrofolate  (cytosol)
   Genes: lpil:LIP_0154

2. N2-Formyl-N1-(5-phospho-D-ribosyl)glycinamide formyltransferase, EC 2.1.2.2
   2 H+ + Tetrahydrofolate + N-Formyl-GAR <-> 5-10-Methenyltetrahydrofolate + GAR + H2O  (cytosol)
   Genes: gva:HMPREF0424_1029

3. Methenyltetrahydrofolate Cyclohydrolase, EC 3.5.4.9
   H+ + 10-Formyltetrahydrofolate <-> H2O + 5-10-Methenyltetrahydrofolate  (cytosol)
   Genes: gva:HMPREF0424_0600

4. Methylenetetrahydrofolate Dehydrogenase (Nadp+), EC 1.5.1.5
   NADPH + 5-10-Methenyltetrahydrofolate <-> NADP + 5-10-Methylenetetrahydrofolate  (cytosol)
   Genes: gva:HMPREF0424_0600

5. 5-Methyltetrahydrofolate:Nad+ Oxidoreductase, EC 1.5.1.20
   NADH + H+ + 5-10-Methylenetetrahydrofolate <-> NAD + 5-Methyltetrahydrofolate  (cytosol)
   Genes: gva:HMPREF0424_0933

6. 5,10-methylenetetrahydrofolate reductase (FADH)-(NADP), EC 1.5.1.20
   NADPH + H+ + 5-10-Methylenetetrahydrofolate <-> NADP + 5-Methyltetrahydrofolate  (cytosol)
   Genes: gva:HMPREF0424_0933

7. 5,6,7,8-Tetrahydrofolate:Nadp+ Oxidoreductase, EC 1.5.1.3
   Folate + 2 NADPH + 2 H+ <-> 2 NADP + Tetrahydrofolate  (cytosol)
   Genes: gva:HMPREF0424_0405

8. 5,6,7,8-tetrahydrofolate:NADP+ oxidoreductase, EC 1.5.1.3
   NADP + Tetrahydrofolate <-> NADPH + H+ + Dihydrofolate  (cytosol)
   Genes: gva:HMPREF0424_0405

9. Dihydrofolate:NAD+ oxidoreductase, EC 1.5.1.3
   NAD + Dihydrofolate <-> NADH + H+ + Folate  (cytosol)
   Genes: gva:HMPREF0424_0405

10. 5,6,7,8-Tetrahydrofolate:NAD+ oxidoreductase, EC 1.5.1.3
   2 NAD + Tetrahydrofolate <-> 2 NADH + 2 H+ + Folate  (cytosol)
   Genes: gva:HMPREF0424_0405

11. Dihydrofolate:NADP+ oxidoreductase, EC 1.5.1.3
   NADP + Dihydrofolate <-> NADPH + H+ + Folate  (cytosol)
   Genes: gva:HMPREF0424_0405

12. 5,6,7,8-Tetrahydrofolate:NAD+ oxidoreductase, EC 1.5.1.3
   NADH + H+ + Dihydrofolate <-> NAD + Tetrahydrofolate  (cytosol)
   Genes: gva:HMPREF0424_0405

13. 10-Formyltetrahydrofolate:L-methionyl-tRNA N-formyltransferase, EC 2.1.2.9
   10-Formyltetrahydrofolate + L-Methionyl-tRNA <-> N-Formylmethionyl-tRNA + H+ + Tetrahydrofolate  (cytosol)
   Genes: thep:DYI95_004580 or tmr:Tmar_0918 or gva:HMPREF0424_0899

14. Formate--Tetrahydrofolate Ligase, EC 6.3.4.3
   Formate + ATP + Tetrahydrofolate <-> ADP + Phosphate + 10-Formyltetrahydrofolate  (cytosol)
   Genes: gva:HMPREF0424_1261

Genes: gva:HMPREF0424_0933, gva:HMPREF0424_0405, gva:HMPREF0424_1029, thep:DYI95_004580, tmr:Tmar_0918, gva:HMPREF0424_0899, gva:HMPREF0424_1261, lpil:LIP_0154, gva:HMPREF0424_0600

Subsystem: One carbon pool by folate